Reactions with no subsystem in Komagataella phaffii GS115 (part 70 of 128)
Subsystem of modelPP_Inulinase (edkerk/pcSecYeastSpecies), a genome-scale metabolic model of Komagataella phaffii GS115. It holds 18092 reactions and 849 genes.

12379. PAS_chr2-2_0084_OG_M1_M9_ERNG_FL_NG_Htm1p_Pdi1P complex ER demanosylation (PAS_chr2-2_0084_ERAD4A_sec_Mnl1p_Pdi1p_complex)
   3 H2O + PAS_chr2-2_0084_OG_M1_M9_misf_G2 → 3 D-Mannose + PAS_chr2-2_0084_OG_M1_M9_misf_G3  (endoplasmic reticulum)

12380. PAS chr2-2 0084 OG M1 M9 GPImisfoldII (PAS_chr2-2_0084_ERAD5B)
   PAS_chr2-2_0084_OG_M1_M9_misf_G3 → PAS_chr2-2_0084_OG_M1_M9_misf_G4  (endoplasmic reticulum)

12381. PAS chr2-2 0084 OG M1 M9 sec Ubc6p Ubc7p Hrd1p Hrd3p Der1p complex (PAS_chr2-2_0084_ERADM_sec_Ubc6p_Ubc7p_Hrd1p_Hrd3p_Der1p_complex)
   PAS_chr2-2_0084_OG_M1_M9_misf_G4 → PAS_chr2-2_0084_OG_M1_M9_misf_G5  (endoplasmic reticulum)

12382. PAS chr2-2 0084 OG M1 M9 ERADM2 sec Ubc6p Ubc7p Doa10p complex (PAS_chr2-2_0084_ERADM2_sec_Ubc6p_Ubc7p_Doa10p_complex)
   PAS_chr2-2_0084_OG_M1_M9_misf_G4 → PAS_chr2-2_0084_OG_M1_M9_misf_G5  (endoplasmic reticulum)

12383. PAS chr2-2 0084 OG M1 M9 cycle accumulation (PAS_chr2-2_0084_cycle_accumulation)
   PAS_chr2-2_0084_OG_M1_M9_misf → PAS_chr2-2_0084_OG_M1_M9_misf2  (endoplasmic reticulum)

12384. PAS chr2-2 0084 OG M1 M9 cycle accumulation sec acc kar2p complex (PAS_chr2-2_0084_cycle_accumulation_sec_acc_Kar2p_complex)
   130 ATP + 130 H2O + PAS_chr2-2_0084_OG_M1_M9_misf2 → 130 ADP + 130 Phosphate + 130 H+ + PAS_chr2-2_0084_OG_M1_M9_misfolding_acc  (endoplasmic reticulum)

12385. PAS_chr2-2_0092_Post_translation_PSTA_sec_RAC_complex
   PAS_chr2-2_0092_peptide → PAS_chr2-2_0092_translocate_1  (cytoplasm)

12386. PAS_chr2-2_0092_Post_translation_PSTA_sec_Ssa1_Ydj1_Snl1_complex
   H2O + ATP + PAS_chr2-2_0092_translocate_1 → H+ + Phosphate + ADP + PAS_chr2-2_0092_translocate_2  (cytoplasm)

12387. PAS_chr2-2_0092_Post_translation_PSTA_sec_SEC61SEC63C_complex
   PAS_chr2-2_0092_translocate_2 → PAS_chr2-2_0092_translocate_3  (cytoplasm)

12388. PAS_chr2-2_0094_Post_translation_PSTA_sec_RAC_complex
   PAS_chr2-2_0094_peptide → PAS_chr2-2_0094_translocate_1  (cytoplasm)

12389. PAS_chr2-2_0094_Post_translation_PSTA_sec_Ssa1_Ydj1_Snl1_complex
   H2O + ATP + PAS_chr2-2_0094_translocate_1 → H+ + Phosphate + ADP + PAS_chr2-2_0094_translocate_2  (cytoplasm)

12390. PAS_chr2-2_0094_Post_translation_PSTA_sec_SEC61SEC63C_complex
   PAS_chr2-2_0094_translocate_2 → PAS_chr2-2_0094_translocate_3  (cytoplasm)

12391. PAS_chr2-2_0094_OG_EROG_Pmt2p_Pmt5p_Pmt1p_Pmt6p_Pmt4p_complex ER O-glycosylation (PAS_chr2-2_0094_OG_EROG_sec_Pmt2p_Pmt5p_Pmt1p_Pmt6p_Pmt4p_complex)
   2 Dolichyl phosphate D-mannose + PAS_chr2-2_0094 → 2 Dolichyl phosphate + PAS_chr2-2_0094_OG_M1  (endoplasmic reticulum)

12392. PAS chr2-2 0094 OG M1 ERAD misfold sec Kar2p complex (PAS_chr2-2_0094_misfold_ERAD_sec_Kar2p_complex)
   26 ATP + 26 H2O + PAS_chr2-2_0094_OG_M1 → 26 ADP + 26 Phosphate + 26 H+ + PAS_chr2-2_0094_OG_M1_misf  (endoplasmic reticulum)

12393. PAS chr2-2 0094 OG M1 ERAD2B (PAS_chr2-2_0094_ERAD2B)
   PAS_chr2-2_0094_OG_M1_misf → PAS_chr2-2_0094_OG_M1_misf_G1  (endoplasmic reticulum)

12394. PAS_chr2-2_0094_OG_M1_ER no real function3 (PAS_chr2-2_0094_ERAD3B)
   PAS_chr2-2_0094_OG_M1_misf_G1 → PAS_chr2-2_0094_OG_M1_misf_G2  (endoplasmic reticulum)

12395. PAS_chr2-2_0094_OG_M1_ER no real function4 (PAS_chr2-2_0094_ERAD4B)
   PAS_chr2-2_0094_OG_M1_misf_G2 → PAS_chr2-2_0094_OG_M1_misf_G3  (endoplasmic reticulum)

12396. PAS chr2-2 0094 OG M1 GPImisfoldII (PAS_chr2-2_0094_ERAD5B)
   PAS_chr2-2_0094_OG_M1_misf_G3 → PAS_chr2-2_0094_OG_M1_misf_G4  (endoplasmic reticulum)

12397. PAS_chr2-2_0094_OG_M1_Survaliancecplx formation of misfoled protein_Yos9p_Hrd3p_Hrd1p_Usa1p_Der1p (PAS_chr2-2_0094_ERADL_sec_Ubc6p_Ubc7p_Yos9p_Hrd1p_Hrd3p_Der1p_Usa1p_complex)
   PAS_chr2-2_0094_OG_M1_misf_G4 → PAS_chr2-2_0094_OG_M1_misf_G5  (endoplasmic reticulum)

12398. PAS chr2-2 0094 OG M1 cycle accumulation (PAS_chr2-2_0094_cycle_accumulation)
   PAS_chr2-2_0094_OG_M1_misf → PAS_chr2-2_0094_OG_M1_misf2  (endoplasmic reticulum)

12399. PAS chr2-2 0094 OG M1 cycle accumulation sec acc kar2p complex (PAS_chr2-2_0094_cycle_accumulation_sec_acc_Kar2p_complex)
   260 ATP + 260 H2O + PAS_chr2-2_0094_OG_M1_misf2 → 260 ADP + 260 Phosphate + 260 H+ + PAS_chr2-2_0094_OG_M1_misfolding_acc  (endoplasmic reticulum)

12400. PAS_chr2-2_0094_OG_M1_COPII_TransM_ERGL1B_sec_Sec12p_Sar1p_Sec23p_Sec24p_Bet1p_Bos1p_complex Pre budding complex forming for soluble proteins (PAS_chr2-2_0094_COPII_TransM_ERGL1B_sec_Sec12p_Sar1p_Sec23p_Sec24p_Bet1p_Bos1p_complex)
   H2O + GTP + PAS_chr2-2_0094_OG_M1 → Phosphate + H+ + GDP + PAS_chr2-2_0094_OG_M1_COP_coated  (endoplasmic reticulum)

12401. PAS_chr2-2_0094_OG_M1_COPII_TransM_ERGL1B_sec_Sec12p_Sar1p_Shl23p_Lst1p_Bet1p_Bos1p_complex Pre budding complex forming for soluble proteins (PAS_chr2-2_0094_COPII_TransM_ERGL1B_sec_Sec12p_Sar1p_Shl23p_Lst1p_Bet1p_Bos1p_complex)
   H2O + GTP + PAS_chr2-2_0094_OG_M1 → Phosphate + H+ + GDP + PAS_chr2-2_0094_OG_M1_COP_coated  (endoplasmic reticulum)

12402. PAS_chr2-2_0101_Post_translation_PSTA_sec_RAC_complex
   PAS_chr2-2_0101_peptide → PAS_chr2-2_0101_translocate_1  (cytoplasm)

12403. PAS_chr2-2_0101_Post_translation_PSTA_sec_Ssa1_Ydj1_Snl1_complex
   H2O + ATP + PAS_chr2-2_0101_translocate_1 → H+ + Phosphate + ADP + PAS_chr2-2_0101_translocate_2  (cytoplasm)

12404. PAS_chr2-2_0101_Post_translation_PSTA_sec_SEC61SEC63C_complex
   PAS_chr2-2_0101_translocate_2 → PAS_chr2-2_0101_translocate_3  (cytoplasm)

12405. PAS_chr2-2_0105 signal peptide recognition (PAS_chr2-2_0105_co_translation_TC_sec_SRPC_complex)
   PAS_chr2-2_0105_peptide → PAS_chr2-2_0105_translocate_1  (cytoplasm)

12406. PAS_chr2-2_0105 signal peptide recognition (PAS_chr2-2_0105_co_translation_TC_sec_SRC_complex)
   PAS_chr2-2_0105_translocate_1 → PAS_chr2-2_0105_translocate_2  (cytoplasm)

12407. Biding of PAS_chr2-2_0105-SRPC-SRC to the translocator SEC61C SRCPC and SRC dissociation (PAS_chr2-2_0105_co_translation_TC_sec_SEC61C_complex)
   2 H2O + 2 GTP + PAS_chr2-2_0105_translocate_2 → H+ + 2 Phosphate + 2 GDP + PAS_chr2-2_0105_translocate_3  (cytoplasm)

12408. Biding of PAS_chr2-2_0105-SRPC-SRC to the translocator SEC61C alternative SRCPC and SRC dissociation (PAS_chr2-2_0105_co_translation_TC_sec_SSH1C_complex)
   2 H2O + 2 GTP + PAS_chr2-2_0105_translocate_2 → H+ + 2 Phosphate + 2 GDP + PAS_chr2-2_0105_translocate_3  (cytoplasm)

12409. PAS_chr2-2_0105_OG_EROG_Pmt2p_Pmt5p_Pmt1p_Pmt6p_Pmt4p_complex ER O-glycosylation (PAS_chr2-2_0105_OG_EROG_sec_Pmt2p_Pmt5p_Pmt1p_Pmt6p_Pmt4p_complex)
   Dolichyl phosphate D-mannose + PAS_chr2-2_0105 → Dolichyl phosphate + PAS_chr2-2_0105_OG_M1  (endoplasmic reticulum)

12410. PAS chr2-2 0105 OG M1 ERAD misfold sec Kar2p complex (PAS_chr2-2_0105_misfold_ERAD_sec_Kar2p_complex)
   10 ATP + 10 H2O + PAS_chr2-2_0105_OG_M1 → 10 ADP + 10 Phosphate + 10 H+ + PAS_chr2-2_0105_OG_M1_misf  (endoplasmic reticulum)

12411. PAS chr2-2 0105 OG M1 ERAD2B (PAS_chr2-2_0105_ERAD2B)
   PAS_chr2-2_0105_OG_M1_misf → PAS_chr2-2_0105_OG_M1_misf_G1  (endoplasmic reticulum)

12412. PAS_chr2-2_0105_OG_M1_ER no real function3 (PAS_chr2-2_0105_ERAD3B)
   PAS_chr2-2_0105_OG_M1_misf_G1 → PAS_chr2-2_0105_OG_M1_misf_G2  (endoplasmic reticulum)

12413. PAS_chr2-2_0105_OG_M1_ER no real function4 (PAS_chr2-2_0105_ERAD4B)
   PAS_chr2-2_0105_OG_M1_misf_G2 → PAS_chr2-2_0105_OG_M1_misf_G3  (endoplasmic reticulum)

12414. PAS chr2-2 0105 OG M1 GPImisfoldII (PAS_chr2-2_0105_ERAD5B)
   PAS_chr2-2_0105_OG_M1_misf_G3 → PAS_chr2-2_0105_OG_M1_misf_G4  (endoplasmic reticulum)

12415. PAS_chr2-2_0105_OG_M1_Survaliancecplx formation of misfoled protein_Yos9p_Hrd3p_Hrd1p_Usa1p_Der1p (PAS_chr2-2_0105_ERADL_sec_Ubc6p_Ubc7p_Yos9p_Hrd1p_Hrd3p_Der1p_Usa1p_complex)
   PAS_chr2-2_0105_OG_M1_misf_G4 → PAS_chr2-2_0105_OG_M1_misf_G5  (endoplasmic reticulum)

12416. PAS chr2-2 0105 OG M1 cycle accumulation (PAS_chr2-2_0105_cycle_accumulation)
   PAS_chr2-2_0105_OG_M1_misf → PAS_chr2-2_0105_OG_M1_misf2  (endoplasmic reticulum)

12417. PAS chr2-2 0105 OG M1 cycle accumulation sec acc kar2p complex (PAS_chr2-2_0105_cycle_accumulation_sec_acc_Kar2p_complex)
   100 ATP + 100 H2O + PAS_chr2-2_0105_OG_M1_misf2 → 100 ADP + 100 Phosphate + 100 H+ + PAS_chr2-2_0105_OG_M1_misfolding_acc  (endoplasmic reticulum)

12418. PAS_chr2-2_0105_OG_M1_s_COPII_normal_ERGL1A_sec_Sec12p_Sar1p_Sec23p_Sec24p_Erv29p_Bet1p_Bos1p_complex Pre budding complex forming for soluble proteins (PAS_chr2-2_0105_COPII_normal_ERGL1A_sec_Sec12p_Sar1p_Sec23p_Sec24p_Erv29p_Bet1p_Bos1p_complex)
   H2O + GTP + PAS_chr2-2_0105_OG_M1 → Phosphate + H+ + GDP + PAS_chr2-2_0105_OG_M1_COP_coated  (endoplasmic reticulum)

12419. PAS_chr2-2_0105_OG_M1_s_COPII_normal_ERGL1A_sec_Sec12p_Sar1p_Shl23p_Lst1p_Erv29p_Bet1p_Bos1p_complex Pre budding complex forming for soluble proteins (PAS_chr2-2_0105_COPII_normal_ERGL1A_sec_Sec12p_Sar1p_Shl23p_Lst1p_Erv29p_Bet1p_Bos1p_complex)
   H2O + GTP + PAS_chr2-2_0105_OG_M1 → Phosphate + H+ + GDP + PAS_chr2-2_0105_OG_M1_COP_coated  (endoplasmic reticulum)

12420. PAS_chr2-2_0107_Post_translation_PSTA_sec_RAC_complex
   PAS_chr2-2_0107_peptide → PAS_chr2-2_0107_translocate_1  (cytoplasm)

12421. PAS_chr2-2_0107_Post_translation_PSTA_sec_Ssa1_Ydj1_Snl1_complex
   H2O + ATP + PAS_chr2-2_0107_translocate_1 → H+ + Phosphate + ADP + PAS_chr2-2_0107_translocate_2  (cytoplasm)

12422. PAS_chr2-2_0107_Post_translation_PSTA_sec_SEC61SEC63C_complex
   PAS_chr2-2_0107_translocate_2 → PAS_chr2-2_0107_translocate_3  (cytoplasm)

12423. PAS_chr2-2_0107_ERNG_NG_OSTC_complex ER N-glycosylation (PAS_chr2-2_0107_ERNG_NG_sec_OSTC_complex)
   (Glc)3(GlcNAc)2(Man)9(PP-Dol)1 + PAS_chr2-2_0107 → Dolichyl phosphate + PAS_chr2-2_0107_G3M9  (endoplasmic reticulum)

12424. PAS_chr2-2_0107_ERNG_FLI_NG_Cwh41p_complex ER Glycan trimming I (PAS_chr2-2_0107_ERNG_FLI_NG_sec_Cwh41p_complex)
   H2O + PAS_chr2-2_0107_G3M9 → D-Glucose + PAS_chr2-2_0107_G2M9  (endoplasmic reticulum)

12425. PAS_chr2-2_0107_ERNG_FLII_NG_Rot2p_complex ER Glycan trimming II (PAS_chr2-2_0107_ERNG_FLII_NG_sec_Rot2p_complex)
   H2O + PAS_chr2-2_0107_G2M9 → D-Glucose + PAS_chr2-2_0107_G1M9  (endoplasmic reticulum)

12426. PAS_chr2-2_0107_ERNG_FLIII_NG_Rot2p_complex ER Glycan trimming III (PAS_chr2-2_0107_ERNG_FLIII_NG_sec_Rot2p_complex)
   H2O + PAS_chr2-2_0107_G1M9 → D-Glucose + PAS_chr2-2_0107_M9  (endoplasmic reticulum)

12427. PAS_chr2-2_0107_ERNG_FLIV_NG_Mns1p_complex ER demanosylation I (PAS_chr2-2_0107_ERNG_FLIV_NG_sec_Mns1p_complex)
   H2O + PAS_chr2-2_0107_M9 → D-Mannose + PAS_chr2-2_0107_M8  (endoplasmic reticulum)

12428. PAS_chr2-2_0107_M8_s_COPII_normal_ERGL1A_sec_Sec12p_Sar1p_Sec23p_Sec24p_Erv29p_Bet1p_Bos1p_complex Pre budding complex forming for soluble proteins (PAS_chr2-2_0107_COPII_normal_ERGL1A_sec_Sec12p_Sar1p_Sec23p_Sec24p_Erv29p_Bet1p_Bos1p_complex)
   H2O + GTP + PAS_chr2-2_0107_M8 → Phosphate + H+ + GDP + PAS_chr2-2_0107_M8_COP_coated  (endoplasmic reticulum)

12429. PAS_chr2-2_0107_M8_s_COPII_normal_ERGL1A_sec_Sec12p_Sar1p_Shl23p_Lst1p_Erv29p_Bet1p_Bos1p_complex Pre budding complex forming for soluble proteins (PAS_chr2-2_0107_COPII_normal_ERGL1A_sec_Sec12p_Sar1p_Shl23p_Lst1p_Erv29p_Bet1p_Bos1p_complex)
   H2O + GTP + PAS_chr2-2_0107_M8 → Phosphate + H+ + GDP + PAS_chr2-2_0107_M8_COP_coated  (endoplasmic reticulum)

12430. PAS chr2-2 0107 M9 ERAD misfold sec Kar2p complex (PAS_chr2-2_0107_misfold_ERAD_sec_Kar2p_complex)
   8 ATP + 8 H2O + PAS_chr2-2_0107_M9 → 8 ADP + 8 Phosphate + 8 H+ + PAS_chr2-2_0107_M9_misf  (endoplasmic reticulum)

12431. PAS chr2-2 0107 M9 ERAD2B (PAS_chr2-2_0107_ERAD2B)
   PAS_chr2-2_0107_M9_misf → PAS_chr2-2_0107_M9_misf_G1  (endoplasmic reticulum)

12432. PAS_chr2-2_0107_M9_ER demanosylation_s_ERAD3A_sec_Mns1p_complex (PAS_chr2-2_0107_ERAD3A_sec_Mns1p_complex)
   H2O + PAS_chr2-2_0107_M9_misf_G1 → D-Mannose + PAS_chr2-2_0107_M9_misf_G2  (endoplasmic reticulum)

12433. PAS_chr2-2_0107_M9_ERNG_FL_NG_Htm1p_Pdi1P complex ER demanosylation (PAS_chr2-2_0107_ERAD4A_sec_Mnl1p_Pdi1p_complex)
   H2O + PAS_chr2-2_0107_M9_misf_G2 → D-Mannose + PAS_chr2-2_0107_M9_misf_G3  (endoplasmic reticulum)

12434. PAS chr2-2 0107 M9 GPImisfoldII (PAS_chr2-2_0107_ERAD5B)
   PAS_chr2-2_0107_M9_misf_G3 → PAS_chr2-2_0107_M9_misf_G4  (endoplasmic reticulum)

12435. PAS_chr2-2_0107_M9_Survaliancecplx formation of misfoled protein_Yos9p_Hrd3p_Hrd1p_Usa1p_Der1p (PAS_chr2-2_0107_ERADL_sec_Ubc6p_Ubc7p_Yos9p_Hrd1p_Hrd3p_Der1p_Usa1p_complex)
   PAS_chr2-2_0107_M9_misf_G4 → PAS_chr2-2_0107_M9_misf_G5  (endoplasmic reticulum)

12436. PAS chr2-2 0107 M9 cycle accumulation (PAS_chr2-2_0107_cycle_accumulation)
   PAS_chr2-2_0107_M9_misf → PAS_chr2-2_0107_M9_misf2  (endoplasmic reticulum)

12437. PAS chr2-2 0107 M9 cycle accumulation sec acc kar2p complex (PAS_chr2-2_0107_cycle_accumulation_sec_acc_Kar2p_complex)
   80 ATP + 80 H2O + PAS_chr2-2_0107_M9_misf2 → 80 ADP + 80 Phosphate + 80 H+ + PAS_chr2-2_0107_M9_misfolding_acc  (endoplasmic reticulum)

12438. PAS_chr2-2_0112 folding into c (PAS_chr2-2_0112_folding_c)
   PAS_chr2-2_0112_peptide → PAS_chr2-2_0112_folding  (cytoplasm)

12439. PAS_chr2-2_0112 Misfolding (PAS_chr2-2_0112_misfold_c)
   PAS_chr2-2_0112_folding → PAS_chr2-2_0112_misfolding  (cytoplasm)

12440. PAS_chr2-2_0112 Misfolding (PAS_chr2-2_0112_degradation_misfolding_c)
   PAS_chr2-2_0112_misfolding → PAS_chr2-2_0112_subunit  (cytoplasm)

12441. r_PAS_chr2-2_0112_subunit_degradation
   1831 H2O + 1831 ATP + PAS_chr2-2_0112_subunit → 1831 H+ + 1831 Phosphate + 52 L-Glutamine + 85 L-Glutamate + 1831 ADP + 39 L-Methionine + 105 L-Serine + 96 L-Alanine + 82 L-Aspartate + 110 Glycine + 60 L-Asparagine + 57 L-Arginine + 11 L-Tryptophan + 72 L-Phenylalanine + 93 L-Lysine + 49 L-Tyrosine + 89 L-Threonine + 25 L-Cysteine + 107 L-Leucine + 26 L-Histidine + 101 L-Valine + 74 L-Proline + 77 L-Isoleucine  (cytoplasm)

12442. PAS_chr2-2_0113 folding into c (PAS_chr2-2_0113_folding_c)
   PAS_chr2-2_0113_peptide → PAS_chr2-2_0113_folding  (cytoplasm)

12443. PAS_chr2-2_0113 Misfolding (PAS_chr2-2_0113_misfold_c)
   PAS_chr2-2_0113_folding → PAS_chr2-2_0113_misfolding  (cytoplasm)

12444. PAS_chr2-2_0113 Misfolding (PAS_chr2-2_0113_degradation_misfolding_c)
   PAS_chr2-2_0113_misfolding → PAS_chr2-2_0113_subunit  (cytoplasm)

12445. r_PAS_chr2-2_0113_subunit_degradation
   682 H2O + 682 ATP + PAS_chr2-2_0113_subunit → 682 H+ + 682 Phosphate + 19 L-Glutamine + 33 L-Glutamate + 682 ADP + 10 L-Methionine + 37 L-Serine + 31 L-Alanine + 35 L-Aspartate + 36 Glycine + 37 L-Asparagine + 18 L-Arginine + 4 L-Tryptophan + 18 L-Phenylalanine + 34 L-Lysine + 22 L-Tyrosine + 31 L-Threonine + 5 L-Cysteine + 51 L-Leucine + 10 L-Histidine + 38 L-Valine + 22 L-Proline + 35 L-Isoleucine  (cytoplasm)

12446. PAS_chr2-2_0125_Post_translation_PSTA_sec_RAC_complex
   PAS_chr2-2_0125_peptide → PAS_chr2-2_0125_translocate_1  (cytoplasm)

12447. PAS_chr2-2_0125_Post_translation_PSTA_sec_Ssa1_Ydj1_Snl1_complex
   H2O + ATP + PAS_chr2-2_0125_translocate_1 → H+ + Phosphate + ADP + PAS_chr2-2_0125_translocate_2  (cytoplasm)

12448. PAS_chr2-2_0125_Post_translation_PSTA_sec_SEC61SEC63C_complex
   PAS_chr2-2_0125_translocate_2 → PAS_chr2-2_0125_translocate_3  (cytoplasm)

12449. PAS_chr2-2_0125_OG_EROG_Pmt2p_Pmt5p_Pmt1p_Pmt6p_Pmt4p_complex ER O-glycosylation (PAS_chr2-2_0125_OG_EROG_sec_Pmt2p_Pmt5p_Pmt1p_Pmt6p_Pmt4p_complex)
   Dolichyl phosphate D-mannose + PAS_chr2-2_0125 → Dolichyl phosphate + PAS_chr2-2_0125_OG_M1  (endoplasmic reticulum)

12450. PAS chr2-2 0125 OG M1 ERAD misfold sec Kar2p complex (PAS_chr2-2_0125_misfold_ERAD_sec_Kar2p_complex)
   10 ATP + 10 H2O + PAS_chr2-2_0125_OG_M1 → 10 ADP + 10 Phosphate + 10 H+ + PAS_chr2-2_0125_OG_M1_misf  (endoplasmic reticulum)

12451. PAS chr2-2 0125 OG M1 ERAD2B (PAS_chr2-2_0125_ERAD2B)
   PAS_chr2-2_0125_OG_M1_misf → PAS_chr2-2_0125_OG_M1_misf_G1  (endoplasmic reticulum)

12452. PAS_chr2-2_0125_OG_M1_ER no real function3 (PAS_chr2-2_0125_ERAD3B)
   PAS_chr2-2_0125_OG_M1_misf_G1 → PAS_chr2-2_0125_OG_M1_misf_G2  (endoplasmic reticulum)

12453. PAS_chr2-2_0125_OG_M1_ER no real function4 (PAS_chr2-2_0125_ERAD4B)
   PAS_chr2-2_0125_OG_M1_misf_G2 → PAS_chr2-2_0125_OG_M1_misf_G3  (endoplasmic reticulum)

12454. PAS chr2-2 0125 OG M1 GPImisfoldII (PAS_chr2-2_0125_ERAD5B)
   PAS_chr2-2_0125_OG_M1_misf_G3 → PAS_chr2-2_0125_OG_M1_misf_G4  (endoplasmic reticulum)

12455. PAS_chr2-2_0125_OG_M1_Survaliancecplx formation of misfoled protein_Yos9p_Hrd3p_Hrd1p_Usa1p_Der1p (PAS_chr2-2_0125_ERADL_sec_Ubc6p_Ubc7p_Yos9p_Hrd1p_Hrd3p_Der1p_Usa1p_complex)
   PAS_chr2-2_0125_OG_M1_misf_G4 → PAS_chr2-2_0125_OG_M1_misf_G5  (endoplasmic reticulum)

12456. PAS chr2-2 0125 OG M1 cycle accumulation (PAS_chr2-2_0125_cycle_accumulation)
   PAS_chr2-2_0125_OG_M1_misf → PAS_chr2-2_0125_OG_M1_misf2  (endoplasmic reticulum)

12457. PAS chr2-2 0125 OG M1 cycle accumulation sec acc kar2p complex (PAS_chr2-2_0125_cycle_accumulation_sec_acc_Kar2p_complex)
   100 ATP + 100 H2O + PAS_chr2-2_0125_OG_M1_misf2 → 100 ADP + 100 Phosphate + 100 H+ + PAS_chr2-2_0125_OG_M1_misfolding_acc  (endoplasmic reticulum)

12458. PAS_chr2-2_0125_OG_M1_COPII_TransM_ERGL1B_sec_Sec12p_Sar1p_Sec23p_Sec24p_Bet1p_Bos1p_complex Pre budding complex forming for soluble proteins (PAS_chr2-2_0125_COPII_TransM_ERGL1B_sec_Sec12p_Sar1p_Sec23p_Sec24p_Bet1p_Bos1p_complex)
   H2O + GTP + PAS_chr2-2_0125_OG_M1 → Phosphate + H+ + GDP + PAS_chr2-2_0125_OG_M1_COP_coated  (endoplasmic reticulum)

12459. PAS_chr2-2_0125_OG_M1_COPII_TransM_ERGL1B_sec_Sec12p_Sar1p_Shl23p_Lst1p_Bet1p_Bos1p_complex Pre budding complex forming for soluble proteins (PAS_chr2-2_0125_COPII_TransM_ERGL1B_sec_Sec12p_Sar1p_Shl23p_Lst1p_Bet1p_Bos1p_complex)
   H2O + GTP + PAS_chr2-2_0125_OG_M1 → Phosphate + H+ + GDP + PAS_chr2-2_0125_OG_M1_COP_coated  (endoplasmic reticulum)

12460. PAS_chr2-2_0137 folding into c (PAS_chr2-2_0137_folding_c)
   PAS_chr2-2_0137_peptide → PAS_chr2-2_0137_folding  (cytoplasm)

12461. PAS_chr2-2_0137 Misfolding (PAS_chr2-2_0137_misfold_c)
   PAS_chr2-2_0137_folding → PAS_chr2-2_0137_misfolding  (cytoplasm)

12462. PAS_chr2-2_0137 Misfolding (PAS_chr2-2_0137_degradation_misfolding_c)
   PAS_chr2-2_0137_misfolding → PAS_chr2-2_0137_subunit  (cytoplasm)

12463. r_PAS_chr2-2_0137_subunit_degradation
   651 H2O + 651 ATP + PAS_chr2-2_0137_subunit → 651 H+ + 651 Phosphate + 13 L-Glutamine + 33 L-Glutamate + 651 ADP + 5 L-Methionine + 43 L-Serine + 34 L-Alanine + 29 L-Aspartate + 33 Glycine + 29 L-Asparagine + 15 L-Arginine + 4 L-Tryptophan + 16 L-Phenylalanine + 46 L-Lysine + 13 L-Tyrosine + 33 L-Threonine + L-Cysteine + 48 L-Leucine + 7 L-Histidine + 34 L-Valine + 23 L-Proline + 43 L-Isoleucine  (cytoplasm)

12464. PAS_chr2-2_0142 folding into c (PAS_chr2-2_0142_folding_c)
   PAS_chr2-2_0142_peptide → PAS_chr2-2_0142_folding  (cytoplasm)

12465. PAS_chr2-2_0142 Misfolding (PAS_chr2-2_0142_misfold_c)
   PAS_chr2-2_0142_folding → PAS_chr2-2_0142_misfolding  (cytoplasm)

12466. PAS_chr2-2_0142 Misfolding (PAS_chr2-2_0142_degradation_misfolding_c)
   PAS_chr2-2_0142_misfolding → PAS_chr2-2_0142_subunit  (cytoplasm)

12467. r_PAS_chr2-2_0142_subunit_degradation
   2879 H2O + 2879 ATP + PAS_chr2-2_0142_subunit → 2879 H+ + 2879 Phosphate + 85 L-Glutamine + 140 L-Glutamate + 2879 ADP + 41 L-Methionine + 194 L-Serine + 171 L-Alanine + 121 L-Aspartate + 131 Glycine + 92 L-Asparagine + 102 L-Arginine + 12 L-Tryptophan + 91 L-Phenylalanine + 121 L-Lysine + 86 L-Tyrosine + 126 L-Threonine + 26 L-Cysteine + 200 L-Leucine + 41 L-Histidine + 185 L-Valine + 104 L-Proline + 147 L-Isoleucine  (cytoplasm)

12468. PAS_chr2-2_0145 folding into c (PAS_chr2-2_0145_folding_c)
   PAS_chr2-2_0145_peptide → PAS_chr2-2_0145_folding  (cytoplasm)

12469. PAS_chr2-2_0145 Misfolding (PAS_chr2-2_0145_misfold_c)
   PAS_chr2-2_0145_folding → PAS_chr2-2_0145_misfolding  (cytoplasm)

12470. PAS_chr2-2_0145 Misfolding (PAS_chr2-2_0145_degradation_misfolding_c)
   PAS_chr2-2_0145_misfolding → PAS_chr2-2_0145_subunit  (cytoplasm)

12471. r_PAS_chr2-2_0145_subunit_degradation
   783 H2O + 783 ATP + PAS_chr2-2_0145_subunit → 783 H+ + 783 Phosphate + 26 L-Glutamine + 35 L-Glutamate + 783 ADP + 13 L-Methionine + 45 L-Serine + 26 L-Alanine + 45 L-Aspartate + 31 Glycine + 36 L-Asparagine + 29 L-Arginine + 14 L-Tryptophan + 32 L-Phenylalanine + 35 L-Lysine + 18 L-Tyrosine + 35 L-Threonine + 13 L-Cysteine + 54 L-Leucine + 12 L-Histidine + 38 L-Valine + 28 L-Proline + 39 L-Isoleucine  (cytoplasm)

12472. PAS_chr2-2_0159 folding into c (PAS_chr2-2_0159_folding_c)
   PAS_chr2-2_0159_peptide → PAS_chr2-2_0159_folding  (cytoplasm)

12473. PAS_chr2-2_0159 Misfolding (PAS_chr2-2_0159_misfold_c)
   PAS_chr2-2_0159_folding → PAS_chr2-2_0159_misfolding  (cytoplasm)

12474. PAS_chr2-2_0159 Misfolding (PAS_chr2-2_0159_degradation_misfolding_c)
   PAS_chr2-2_0159_misfolding → PAS_chr2-2_0159_subunit  (cytoplasm)

12475. r_PAS_chr2-2_0159_subunit_degradation
   582 H2O + 582 ATP + PAS_chr2-2_0159_subunit → 582 H+ + 582 Phosphate + 15 L-Glutamine + 40 L-Glutamate + 582 ADP + 9 L-Methionine + 24 L-Serine + 27 L-Alanine + 38 L-Aspartate + 35 Glycine + 26 L-Asparagine + 19 L-Arginine + L-Tryptophan + 12 L-Phenylalanine + 43 L-Lysine + 19 L-Tyrosine + 20 L-Threonine + 5 L-Cysteine + 32 L-Leucine + 10 L-Histidine + 35 L-Valine + 15 L-Proline + 24 L-Isoleucine  (cytoplasm)

12476. PAS_chr2-2_0160_Post_translation_PSTA_sec_RAC_complex
   PAS_chr2-2_0160_peptide → PAS_chr2-2_0160_translocate_1  (cytoplasm)

12477. PAS_chr2-2_0160_Post_translation_PSTA_sec_Ssa1_Ydj1_Snl1_complex
   H2O + ATP + PAS_chr2-2_0160_translocate_1 → H+ + Phosphate + ADP + PAS_chr2-2_0160_translocate_2  (cytoplasm)

12478. PAS_chr2-2_0160_Post_translation_PSTA_sec_SEC61SEC63C_complex
   PAS_chr2-2_0160_translocate_2 → PAS_chr2-2_0160_translocate_3  (cytoplasm)

12479. PAS_chr2-2_0162 folding into c (PAS_chr2-2_0162_folding_c)
   PAS_chr2-2_0162_peptide → PAS_chr2-2_0162_folding  (cytoplasm)

12480. PAS_chr2-2_0162 Misfolding (PAS_chr2-2_0162_misfold_c)
   PAS_chr2-2_0162_folding → PAS_chr2-2_0162_misfolding  (cytoplasm)

12481. PAS_chr2-2_0162 Misfolding (PAS_chr2-2_0162_degradation_misfolding_c)
   PAS_chr2-2_0162_misfolding → PAS_chr2-2_0162_subunit  (cytoplasm)

12482. r_PAS_chr2-2_0162_subunit_degradation
   452 H2O + 452 ATP + PAS_chr2-2_0162_subunit → 452 H+ + 452 Phosphate + 15 L-Glutamine + 20 L-Glutamate + 452 ADP + 3 L-Methionine + 16 L-Serine + 38 L-Alanine + 23 L-Aspartate + 26 Glycine + 17 L-Asparagine + 5 L-Arginine + 2 L-Tryptophan + 17 L-Phenylalanine + 29 L-Lysine + 14 L-Tyrosine + 12 L-Threonine + 3 L-Cysteine + 31 L-Leucine + 8 L-Histidine + 30 L-Valine + 20 L-Proline + 20 L-Isoleucine  (cytoplasm)

12483. PAS_chr2-2_0169_Post_translation_PSTA_sec_RAC_complex
   PAS_chr2-2_0169_peptide → PAS_chr2-2_0169_translocate_1  (cytoplasm)

12484. PAS_chr2-2_0169_Post_translation_PSTA_sec_Ssa1_Ydj1_Snl1_complex
   H2O + ATP + PAS_chr2-2_0169_translocate_1 → H+ + Phosphate + ADP + PAS_chr2-2_0169_translocate_2  (cytoplasm)

12485. PAS_chr2-2_0169_Post_translation_PSTA_sec_SEC61SEC63C_complex
   PAS_chr2-2_0169_translocate_2 → PAS_chr2-2_0169_translocate_3  (cytoplasm)

12486. PAS_chr2-2_0174 folding into c (PAS_chr2-2_0174_folding_c)
   PAS_chr2-2_0174_peptide → PAS_chr2-2_0174_folding  (cytoplasm)

12487. PAS_chr2-2_0174 Misfolding (PAS_chr2-2_0174_misfold_c)
   PAS_chr2-2_0174_folding → PAS_chr2-2_0174_misfolding  (cytoplasm)

12488. PAS_chr2-2_0174 Misfolding (PAS_chr2-2_0174_degradation_misfolding_c)
   PAS_chr2-2_0174_misfolding → PAS_chr2-2_0174_subunit  (cytoplasm)

12489. r_PAS_chr2-2_0174_subunit_degradation
   547 H2O + 547 ATP + PAS_chr2-2_0174_subunit → 547 H+ + 547 Phosphate + 15 L-Glutamine + 12 L-Glutamate + 547 ADP + 8 L-Methionine + 44 L-Serine + 30 L-Alanine + 30 L-Aspartate + 24 Glycine + 26 L-Asparagine + 16 L-Arginine + 2 L-Tryptophan + 12 L-Phenylalanine + 21 L-Lysine + 12 L-Tyrosine + 37 L-Threonine + 4 L-Cysteine + 37 L-Leucine + 8 L-Histidine + 33 L-Valine + 21 L-Proline + 30 L-Isoleucine  (cytoplasm)

12490. PAS_chr2-2_0177 folding into c (PAS_chr2-2_0177_folding_c)
   PAS_chr2-2_0177_peptide → PAS_chr2-2_0177_folding  (cytoplasm)

12491. PAS_chr2-2_0177 Misfolding (PAS_chr2-2_0177_misfold_c)
   PAS_chr2-2_0177_folding → PAS_chr2-2_0177_misfolding  (cytoplasm)

12492. PAS_chr2-2_0177 Misfolding (PAS_chr2-2_0177_degradation_misfolding_c)
   PAS_chr2-2_0177_misfolding → PAS_chr2-2_0177_subunit  (cytoplasm)

12493. r_PAS_chr2-2_0177_subunit_degradation
   314 H2O + 314 ATP + PAS_chr2-2_0177_subunit → 314 H+ + 314 Phosphate + 12 L-Glutamine + 18 L-Glutamate + 314 ADP + 3 L-Methionine + 10 L-Serine + 18 L-Alanine + 13 L-Aspartate + 18 Glycine + 11 L-Asparagine + 15 L-Arginine + 5 L-Tryptophan + 6 L-Phenylalanine + 15 L-Lysine + 5 L-Tyrosine + 13 L-Threonine + 4 L-Cysteine + 21 L-Leucine + 11 L-Histidine + 15 L-Valine + 13 L-Proline + 17 L-Isoleucine  (cytoplasm)

12494. PAS_chr2-2_0182 folding into c (PAS_chr2-2_0182_folding_c)
   PAS_chr2-2_0182_peptide → PAS_chr2-2_0182_folding  (cytoplasm)

12495. PAS_chr2-2_0182 Misfolding (PAS_chr2-2_0182_misfold_c)
   PAS_chr2-2_0182_folding → PAS_chr2-2_0182_misfolding  (cytoplasm)

12496. PAS_chr2-2_0182 Misfolding (PAS_chr2-2_0182_degradation_misfolding_c)
   PAS_chr2-2_0182_misfolding → PAS_chr2-2_0182_subunit  (cytoplasm)

12497. r_PAS_chr2-2_0182_subunit_degradation
   774 H2O + 774 ATP + PAS_chr2-2_0182_subunit → 774 H+ + 774 Phosphate + 25 L-Glutamine + 36 L-Glutamate + 774 ADP + 9 L-Methionine + 40 L-Serine + 33 L-Alanine + 42 L-Aspartate + 40 Glycine + 40 L-Asparagine + 18 L-Arginine + 12 L-Tryptophan + 26 L-Phenylalanine + 37 L-Lysine + 27 L-Tyrosine + 37 L-Threonine + 7 L-Cysteine + 55 L-Leucine + 10 L-Histidine + 31 L-Valine + 27 L-Proline + 45 L-Isoleucine  (cytoplasm)

12498. PAS_chr2-2_0193_Post_translation_PSTA_sec_RAC_complex
   PAS_chr2-2_0193_peptide → PAS_chr2-2_0193_translocate_1  (cytoplasm)

12499. PAS_chr2-2_0193_Post_translation_PSTA_sec_Ssa1_Ydj1_Snl1_complex
   H2O + ATP + PAS_chr2-2_0193_translocate_1 → H+ + Phosphate + ADP + PAS_chr2-2_0193_translocate_2  (cytoplasm)

12500. PAS_chr2-2_0193_Post_translation_PSTA_sec_SEC61SEC63C_complex
   PAS_chr2-2_0193_translocate_2 → PAS_chr2-2_0193_translocate_3  (cytoplasm)

12501. PAS_chr2-2_0193_ERNG_NG_OSTC_complex ER N-glycosylation (PAS_chr2-2_0193_ERNG_NG_sec_OSTC_complex)
   2 (Glc)3(GlcNAc)2(Man)9(PP-Dol)1 + PAS_chr2-2_0193 → 2 Dolichyl phosphate + PAS_chr2-2_0193_G3M9  (endoplasmic reticulum)

12502. PAS_chr2-2_0193_ERNG_FLI_NG_Cwh41p_complex ER Glycan trimming I (PAS_chr2-2_0193_ERNG_FLI_NG_sec_Cwh41p_complex)
   2 H2O + PAS_chr2-2_0193_G3M9 → 2 D-Glucose + PAS_chr2-2_0193_G2M9  (endoplasmic reticulum)

12503. PAS_chr2-2_0193_ERNG_FLII_NG_Rot2p_complex ER Glycan trimming II (PAS_chr2-2_0193_ERNG_FLII_NG_sec_Rot2p_complex)
   2 H2O + PAS_chr2-2_0193_G2M9 → 2 D-Glucose + PAS_chr2-2_0193_G1M9  (endoplasmic reticulum)

12504. PAS_chr2-2_0193_ERNG_FLIII_NG_Rot2p_complex ER Glycan trimming III (PAS_chr2-2_0193_ERNG_FLIII_NG_sec_Rot2p_complex)
   2 H2O + PAS_chr2-2_0193_G1M9 → 2 D-Glucose + PAS_chr2-2_0193_M9  (endoplasmic reticulum)

12505. PAS_chr2-2_0193_ERNG_FLIV_NG_Mns1p_complex ER demanosylation I (PAS_chr2-2_0193_ERNG_FLIV_NG_sec_Mns1p_complex)
   2 H2O + PAS_chr2-2_0193_M9 → 2 D-Mannose + PAS_chr2-2_0193_M8  (endoplasmic reticulum)

12506. PAS_chr2-2_0193_M8_COPII_TransM_ERGL1B_sec_Sec12p_Sar1p_Sec23p_Sec24p_Bet1p_Bos1p_complex Pre budding complex forming for soluble proteins (PAS_chr2-2_0193_COPII_TransM_ERGL1B_sec_Sec12p_Sar1p_Sec23p_Sec24p_Bet1p_Bos1p_complex)
   H2O + GTP + PAS_chr2-2_0193_M8 → Phosphate + H+ + GDP + PAS_chr2-2_0193_M8_COP_coated  (endoplasmic reticulum)

12507. PAS_chr2-2_0193_M8_COPII_TransM_ERGL1B_sec_Sec12p_Sar1p_Shl23p_Lst1p_Bet1p_Bos1p_complex Pre budding complex forming for soluble proteins (PAS_chr2-2_0193_COPII_TransM_ERGL1B_sec_Sec12p_Sar1p_Shl23p_Lst1p_Bet1p_Bos1p_complex)
   H2O + GTP + PAS_chr2-2_0193_M8 → Phosphate + H+ + GDP + PAS_chr2-2_0193_M8_COP_coated  (endoplasmic reticulum)

12508. PAS chr2-2 0193 M9 ERAD misfold sec Kar2p complex (PAS_chr2-2_0193_misfold_ERAD_sec_Kar2p_complex)
   9 ATP + 9 H2O + PAS_chr2-2_0193_M9 → 9 ADP + 9 Phosphate + 9 H+ + PAS_chr2-2_0193_M9_misf  (endoplasmic reticulum)

12509. PAS chr2-2 0193 M9 ERAD2B (PAS_chr2-2_0193_ERAD2B)
   PAS_chr2-2_0193_M9_misf → PAS_chr2-2_0193_M9_misf_G1  (endoplasmic reticulum)

12510. PAS_chr2-2_0193_M9_ER demanosylation_s_ERAD3A_sec_Mns1p_complex (PAS_chr2-2_0193_ERAD3A_sec_Mns1p_complex)
   2 H2O + PAS_chr2-2_0193_M9_misf_G1 → 2 D-Mannose + PAS_chr2-2_0193_M9_misf_G2  (endoplasmic reticulum)

12511. PAS_chr2-2_0193_M9_ERNG_FL_NG_Htm1p_Pdi1P complex ER demanosylation (PAS_chr2-2_0193_ERAD4A_sec_Mnl1p_Pdi1p_complex)
   2 H2O + PAS_chr2-2_0193_M9_misf_G2 → 2 D-Mannose + PAS_chr2-2_0193_M9_misf_G3  (endoplasmic reticulum)

12512. PAS chr2-2 0193 M9 GPImisfoldII (PAS_chr2-2_0193_ERAD5B)
   PAS_chr2-2_0193_M9_misf_G3 → PAS_chr2-2_0193_M9_misf_G4  (endoplasmic reticulum)

12513. PAS chr2-2 0193 M9 sec Ubc6p Ubc7p Hrd1p Hrd3p Der1p complex (PAS_chr2-2_0193_ERADM_sec_Ubc6p_Ubc7p_Hrd1p_Hrd3p_Der1p_complex)
   PAS_chr2-2_0193_M9_misf_G4 → PAS_chr2-2_0193_M9_misf_G5  (endoplasmic reticulum)

12514. PAS chr2-2 0193 M9 ERADM2 sec Ubc6p Ubc7p Doa10p complex (PAS_chr2-2_0193_ERADM2_sec_Ubc6p_Ubc7p_Doa10p_complex)
   PAS_chr2-2_0193_M9_misf_G4 → PAS_chr2-2_0193_M9_misf_G5  (endoplasmic reticulum)

12515. PAS chr2-2 0193 M9 cycle accumulation (PAS_chr2-2_0193_cycle_accumulation)
   PAS_chr2-2_0193_M9_misf → PAS_chr2-2_0193_M9_misf2  (endoplasmic reticulum)

12516. PAS chr2-2 0193 M9 cycle accumulation sec acc kar2p complex (PAS_chr2-2_0193_cycle_accumulation_sec_acc_Kar2p_complex)
   90 ATP + 90 H2O + PAS_chr2-2_0193_M9_misf2 → 90 ADP + 90 Phosphate + 90 H+ + PAS_chr2-2_0193_M9_misfolding_acc  (endoplasmic reticulum)

12517. PAS_chr2-2_0201_Post_translation_PSTA_sec_RAC_complex
   PAS_chr2-2_0201_peptide → PAS_chr2-2_0201_translocate_1  (cytoplasm)

12518. PAS_chr2-2_0201_Post_translation_PSTA_sec_Ssa1_Ydj1_Snl1_complex
   H2O + ATP + PAS_chr2-2_0201_translocate_1 → H+ + Phosphate + ADP + PAS_chr2-2_0201_translocate_2  (cytoplasm)

12519. PAS_chr2-2_0201_Post_translation_PSTA_sec_SEC61SEC63C_complex
   PAS_chr2-2_0201_translocate_2 → PAS_chr2-2_0201_translocate_3  (cytoplasm)

12520. PAS_chr2-2_0201_ERNG_NG_OSTC_complex ER N-glycosylation (PAS_chr2-2_0201_ERNG_NG_sec_OSTC_complex)
   2 (Glc)3(GlcNAc)2(Man)9(PP-Dol)1 + PAS_chr2-2_0201 → 2 Dolichyl phosphate + PAS_chr2-2_0201_G3M9  (endoplasmic reticulum)

12521. PAS_chr2-2_0201_ERNG_FLI_NG_Cwh41p_complex ER Glycan trimming I (PAS_chr2-2_0201_ERNG_FLI_NG_sec_Cwh41p_complex)
   2 H2O + PAS_chr2-2_0201_G3M9 → 2 D-Glucose + PAS_chr2-2_0201_G2M9  (endoplasmic reticulum)

12522. PAS_chr2-2_0201_ERNG_FLII_NG_Rot2p_complex ER Glycan trimming II (PAS_chr2-2_0201_ERNG_FLII_NG_sec_Rot2p_complex)
   2 H2O + PAS_chr2-2_0201_G2M9 → 2 D-Glucose + PAS_chr2-2_0201_G1M9  (endoplasmic reticulum)

12523. PAS_chr2-2_0201_ERNG_FLIII_NG_Rot2p_complex ER Glycan trimming III (PAS_chr2-2_0201_ERNG_FLIII_NG_sec_Rot2p_complex)
   2 H2O + PAS_chr2-2_0201_G1M9 → 2 D-Glucose + PAS_chr2-2_0201_M9  (endoplasmic reticulum)

12524. PAS_chr2-2_0201_ERNG_FLIV_NG_Mns1p_complex ER demanosylation I (PAS_chr2-2_0201_ERNG_FLIV_NG_sec_Mns1p_complex)
   2 H2O + PAS_chr2-2_0201_M9 → 2 D-Mannose + PAS_chr2-2_0201_M8  (endoplasmic reticulum)

12525. PAS_chr2-2_0201_M8_COPII_TransM_ERGL1B_sec_Sec12p_Sar1p_Sec23p_Sec24p_Bet1p_Bos1p_complex Pre budding complex forming for soluble proteins (PAS_chr2-2_0201_COPII_TransM_ERGL1B_sec_Sec12p_Sar1p_Sec23p_Sec24p_Bet1p_Bos1p_complex)
   H2O + GTP + PAS_chr2-2_0201_M8 → Phosphate + H+ + GDP + PAS_chr2-2_0201_M8_COP_coated  (endoplasmic reticulum)

12526. PAS_chr2-2_0201_M8_COPII_TransM_ERGL1B_sec_Sec12p_Sar1p_Shl23p_Lst1p_Bet1p_Bos1p_complex Pre budding complex forming for soluble proteins (PAS_chr2-2_0201_COPII_TransM_ERGL1B_sec_Sec12p_Sar1p_Shl23p_Lst1p_Bet1p_Bos1p_complex)
   H2O + GTP + PAS_chr2-2_0201_M8 → Phosphate + H+ + GDP + PAS_chr2-2_0201_M8_COP_coated  (endoplasmic reticulum)

12527. PAS chr2-2 0201 M9 ERAD misfold sec Kar2p complex (PAS_chr2-2_0201_misfold_ERAD_sec_Kar2p_complex)
   13 ATP + 13 H2O + PAS_chr2-2_0201_M9 → 13 ADP + 13 Phosphate + 13 H+ + PAS_chr2-2_0201_M9_misf  (endoplasmic reticulum)

12528. PAS chr2-2 0201 M9 ERAD2B (PAS_chr2-2_0201_ERAD2B)
   PAS_chr2-2_0201_M9_misf → PAS_chr2-2_0201_M9_misf_G1  (endoplasmic reticulum)

12529. PAS_chr2-2_0201_M9_ER demanosylation_s_ERAD3A_sec_Mns1p_complex (PAS_chr2-2_0201_ERAD3A_sec_Mns1p_complex)
   2 H2O + PAS_chr2-2_0201_M9_misf_G1 → 2 D-Mannose + PAS_chr2-2_0201_M9_misf_G2  (endoplasmic reticulum)

12530. PAS_chr2-2_0201_M9_ERNG_FL_NG_Htm1p_Pdi1P complex ER demanosylation (PAS_chr2-2_0201_ERAD4A_sec_Mnl1p_Pdi1p_complex)
   2 H2O + PAS_chr2-2_0201_M9_misf_G2 → 2 D-Mannose + PAS_chr2-2_0201_M9_misf_G3  (endoplasmic reticulum)

12531. PAS chr2-2 0201 M9 GPImisfoldII (PAS_chr2-2_0201_ERAD5B)
   PAS_chr2-2_0201_M9_misf_G3 → PAS_chr2-2_0201_M9_misf_G4  (endoplasmic reticulum)

12532. PAS_chr2-2_0201_M9_Survaliancecplx formation of misfoled protein_Yos9p_Hrd3p_Hrd1p_Usa1p_Der1p (PAS_chr2-2_0201_ERADL_sec_Ubc6p_Ubc7p_Yos9p_Hrd1p_Hrd3p_Der1p_Usa1p_complex)
   PAS_chr2-2_0201_M9_misf_G4 → PAS_chr2-2_0201_M9_misf_G5  (endoplasmic reticulum)

12533. PAS chr2-2 0201 M9 cycle accumulation (PAS_chr2-2_0201_cycle_accumulation)
   PAS_chr2-2_0201_M9_misf → PAS_chr2-2_0201_M9_misf2  (endoplasmic reticulum)

12534. PAS chr2-2 0201 M9 cycle accumulation sec acc kar2p complex (PAS_chr2-2_0201_cycle_accumulation_sec_acc_Kar2p_complex)
   130 ATP + 130 H2O + PAS_chr2-2_0201_M9_misf2 → 130 ADP + 130 Phosphate + 130 H+ + PAS_chr2-2_0201_M9_misfolding_acc  (endoplasmic reticulum)

12535. PAS_chr2-2_0204 folding into c (PAS_chr2-2_0204_folding_c)
   PAS_chr2-2_0204_peptide → PAS_chr2-2_0204_folding  (cytoplasm)

12536. PAS_chr2-2_0204 Misfolding (PAS_chr2-2_0204_misfold_c)
   PAS_chr2-2_0204_folding → PAS_chr2-2_0204_misfolding  (cytoplasm)

12537. PAS_chr2-2_0204 Misfolding (PAS_chr2-2_0204_degradation_misfolding_c)
   PAS_chr2-2_0204_misfolding → PAS_chr2-2_0204_subunit  (cytoplasm)

12538. r_PAS_chr2-2_0204_subunit_degradation
   452 H2O + 452 ATP + PAS_chr2-2_0204_subunit → 452 H+ + 452 Phosphate + 12 L-Glutamine + 27 L-Glutamate + 452 ADP + 7 L-Methionine + 26 L-Serine + 21 L-Alanine + 13 L-Aspartate + 14 Glycine + 22 L-Asparagine + 18 L-Arginine + 3 L-Tryptophan + 19 L-Phenylalanine + 18 L-Lysine + 12 L-Tyrosine + 23 L-Threonine + 2 L-Cysteine + 35 L-Leucine + 12 L-Histidine + 25 L-Valine + 20 L-Proline + 20 L-Isoleucine  (cytoplasm)

12539. PAS_chr2-2_0219 folding into c (PAS_chr2-2_0219_folding_c)
   PAS_chr2-2_0219_peptide → PAS_chr2-2_0219_folding  (cytoplasm)

12540. PAS_chr2-2_0219 Misfolding (PAS_chr2-2_0219_misfold_c)
   PAS_chr2-2_0219_folding → PAS_chr2-2_0219_misfolding  (cytoplasm)

12541. PAS_chr2-2_0219 Misfolding (PAS_chr2-2_0219_degradation_misfolding_c)
   PAS_chr2-2_0219_misfolding → PAS_chr2-2_0219_subunit  (cytoplasm)

12542. r_PAS_chr2-2_0219_subunit_degradation
   241 H2O + 241 ATP + PAS_chr2-2_0219_subunit → 241 H+ + 241 Phosphate + 3 L-Glutamine + 19 L-Glutamate + 241 ADP + 3 L-Methionine + 15 L-Serine + 14 L-Alanine + 9 L-Aspartate + 12 Glycine + 9 L-Asparagine + 11 L-Arginine + L-Tryptophan + 10 L-Phenylalanine + 15 L-Lysine + 6 L-Tyrosine + 11 L-Threonine + 2 L-Cysteine + 16 L-Leucine + 2 L-Histidine + 12 L-Valine + 7 L-Proline + 10 L-Isoleucine  (cytoplasm)

12543. PAS_chr2-2_0220_Post_translation_PSTA_sec_RAC_complex
   PAS_chr2-2_0220_peptide → PAS_chr2-2_0220_translocate_1  (cytoplasm)

12544. PAS_chr2-2_0220_Post_translation_PSTA_sec_Ssa1_Ydj1_Snl1_complex
   H2O + ATP + PAS_chr2-2_0220_translocate_1 → H+ + Phosphate + ADP + PAS_chr2-2_0220_translocate_2  (cytoplasm)

12545. PAS_chr2-2_0220_Post_translation_PSTA_sec_SEC61SEC63C_complex
   PAS_chr2-2_0220_translocate_2 → PAS_chr2-2_0220_translocate_3  (cytoplasm)

12546. PAS_chr2-2_0220_OG_EROG_Pmt2p_Pmt5p_Pmt1p_Pmt6p_Pmt4p_complex ER O-glycosylation (PAS_chr2-2_0220_OG_EROG_sec_Pmt2p_Pmt5p_Pmt1p_Pmt6p_Pmt4p_complex)
   Dolichyl phosphate D-mannose + PAS_chr2-2_0220 → Dolichyl phosphate + PAS_chr2-2_0220_OG_M1  (endoplasmic reticulum)

12547. PAS chr2-2 0220 OG M1 ERAD misfold sec Kar2p complex (PAS_chr2-2_0220_misfold_ERAD_sec_Kar2p_complex)
   5 ATP + 5 H2O + PAS_chr2-2_0220_OG_M1 → 5 ADP + 5 Phosphate + 5 H+ + PAS_chr2-2_0220_OG_M1_misf  (endoplasmic reticulum)

12548. PAS chr2-2 0220 OG M1 ERAD2B (PAS_chr2-2_0220_ERAD2B)
   PAS_chr2-2_0220_OG_M1_misf → PAS_chr2-2_0220_OG_M1_misf_G1  (endoplasmic reticulum)

12549. PAS_chr2-2_0220_OG_M1_ER no real function3 (PAS_chr2-2_0220_ERAD3B)
   PAS_chr2-2_0220_OG_M1_misf_G1 → PAS_chr2-2_0220_OG_M1_misf_G2  (endoplasmic reticulum)

12550. PAS_chr2-2_0220_OG_M1_ER no real function4 (PAS_chr2-2_0220_ERAD4B)
   PAS_chr2-2_0220_OG_M1_misf_G2 → PAS_chr2-2_0220_OG_M1_misf_G3  (endoplasmic reticulum)

12551. PAS chr2-2 0220 OG M1 GPImisfoldII (PAS_chr2-2_0220_ERAD5B)
   PAS_chr2-2_0220_OG_M1_misf_G3 → PAS_chr2-2_0220_OG_M1_misf_G4  (endoplasmic reticulum)

12552. PAS_chr2-2_0220_OG_M1_Survaliancecplx formation of misfoled protein_Yos9p_Hrd3p_Hrd1p_Usa1p_Der1p (PAS_chr2-2_0220_ERADL_sec_Ubc6p_Ubc7p_Yos9p_Hrd1p_Hrd3p_Der1p_Usa1p_complex)
   PAS_chr2-2_0220_OG_M1_misf_G4 → PAS_chr2-2_0220_OG_M1_misf_G5  (endoplasmic reticulum)

12553. PAS chr2-2 0220 OG M1 cycle accumulation (PAS_chr2-2_0220_cycle_accumulation)
   PAS_chr2-2_0220_OG_M1_misf → PAS_chr2-2_0220_OG_M1_misf2  (endoplasmic reticulum)

12554. PAS chr2-2 0220 OG M1 cycle accumulation sec acc kar2p complex (PAS_chr2-2_0220_cycle_accumulation_sec_acc_Kar2p_complex)
   50 ATP + 50 H2O + PAS_chr2-2_0220_OG_M1_misf2 → 50 ADP + 50 Phosphate + 50 H+ + PAS_chr2-2_0220_OG_M1_misfolding_acc  (endoplasmic reticulum)

12555. PAS_chr2-2_0220_OG_M1_s_COPII_normal_ERGL1A_sec_Sec12p_Sar1p_Sec23p_Sec24p_Erv29p_Bet1p_Bos1p_complex Pre budding complex forming for soluble proteins (PAS_chr2-2_0220_COPII_normal_ERGL1A_sec_Sec12p_Sar1p_Sec23p_Sec24p_Erv29p_Bet1p_Bos1p_complex)
   H2O + GTP + PAS_chr2-2_0220_OG_M1 → Phosphate + H+ + GDP + PAS_chr2-2_0220_OG_M1_COP_coated  (endoplasmic reticulum)